One subsystem of 469616.30 (emmamglass/PATHGENN), a genome-scale metabolic model of Fusobacterium mortiferum ATCC 9817: 9 reactions and 10 genes.
The model file names no subsystems; reactions are grouped by the subsystem or pathway that their identifiers have in BiGG, VMH, KEGG or MetaCyc, so a group may be only a fragment of its pathway.
Gene identifiers with a prefix, such as fmo:C4N19_10815, appear to be sequence matches in KEGG and can belong to other species.

1. Nitrile aminohydrolase, EC 3.5.5.1
   Cyanobenzene + 2 H2O <=> NH3 + Benzoate  (cytosol)
   Genes: fmo:C4N19_10815

2. 3-hydroxy-5-oxohexanoyl-CoA:acetate CoA-transferase, EC 2.8.3.-, 2.8.3.8
   3-Hydroxy-5-oxohexanoate + Acetyl-CoA <=> 3-Hydroxy-5-oxohexanoyl-CoA + Acetate  (cytosol)
   Genes: fmo:C4N19_04930 or fmo:C4N19_04925

3. Acylamide aminohydrolase, EC 3.5.1.4
   Benzamide + H2O => NH3 + Benzoate  (cytosol)
   Genes: lagg:B0E33_10030 or mmw:Mmwyl1_0451 or fmo:C4N19_03795

4. vanillin:NAD oxidoreductase, EC 1.2.1.67
   Vanillin + H2O + NAD <=> Vanillate + NADH + 2 H+  (cytosol)
   Genes: pstg:E8M01_18255

5. (S)-2-Hydroxy-2-Phenylacetate:Acceptor 2-Oxidoreductase, EC 1.1.99.31
   (S)-Mandelate + FMN <=> Benzoylformate + FMNH2  (cytosol)
   Genes: bhm:D558_0941

6. 4-Nitrophenylphosphatase, EC 3.1.3.1, 3.1.3.2, 3.1.3.41
   4-Nitrophenyl phosphate + H2O <=> PNP + Phosphate  (cytosol)
   Genes: ful:C4N20_14225

7. anthranilyl-CoA,NADH:oxygen oxidoreductase (de-aromatizing), EC 1.14.13.40
   Anthranilyl-CoA + 2 NADPH + O2 + 2 H+ => 2-Amino-5-oxo-cyclohex-1-enecarboxy-CoA + H2O + 2 NADP  (cytosol)
   Genes: mmm:W7S_08110

8. anthranilyl-CoA,NADH:oxygen oxidoreductase (de-aromatizing), EC 1.14.13.40
   2 NADH + O2 + 2 H+ + Anthranilyl-CoA => 2-Amino-5-oxo-cyclohex-1-enecarboxy-CoA + H2O + 2 NAD  (cytosol)
   Genes: mmm:W7S_08110

9. rxn03592, EC 1.14.12.-
   Protocatechuate + NH3 => O2 + 3 H+ + ABEE  (cytosol)

Genes: fmo:C4N19_10815, fmo:C4N19_04930, fmo:C4N19_04925, lagg:B0E33_10030, mmw:Mmwyl1_0451, fmo:C4N19_03795, pstg:E8M01_18255, bhm:D558_0941, ful:C4N20_14225, mmm:W7S_08110

Subsystem: Aminobenzoate degradation